Oxidative Phosphorylation in an organism or community that the file does not name
Subsystem of bacteria (arianccbasile/FBA_OLISSIPO_Winter_School), a genome-scale metabolic model of an organism or community that the file does not name. It holds 19 reactions and 19 genes.
The model file names no subsystems; reactions are grouped by the subsystem or pathway that their identifiers have in BiGG, VMH, KEGG or MetaCyc, so a group may be only a fragment of its pathway.

1. ATP synthase (four protons for one ATP) (periplasm) (ATPS4rpp), EC 3.6.3.14
   ADP [cytosol] + Phosphate [cytosol] + 4 H+ [periplasm] -> ATP [cytosol] + 3 H+ [cytosol] + H2O [cytosol]
   Genes: PROKKA_01857

2. Calcium transport via ABC system (CA2abc), EC 3.6.3.8
   ATP [cytosol] + H2O [cytosol] + Calcium [extracellular space] -> ADP [cytosol] + Calcium [cytosol] + H+ [cytosol] + Phosphate [cytosol]
   Genes: PROKKA_00392

3. Glycerol-3-phosphate dehydrogenase (ubiquinone-8) (G3PD5)
   Glycerol 3-phosphate + Ubiquinone-8 -> Dihydroxyacetone phosphate + Ubiquinol-8  (cytosol)
   Genes: PROKKA_00533

4. Glycerol-3-phosphate dehydrogenase (demethylmenaquinone-8) (G3PD7), EC 1.1.99.5
   2-Demethylmenaquinone 8 + Glycerol 3-phosphate -> 2-Demethylmenaquinol 8 + Dihydroxyacetone phosphate  (cytosol)
   Genes: PROKKA_00533

5. D-lactate dehydrogenase (LDH_D2)
   D-Lactate + Ubiquinone-8 -> Pyruvate + Ubiquinol-8  (cytosol)
   Genes: PROKKA_02586

6. Pyruvate oxidase (POX)
   H2O + Pyruvate + Ubiquinone-8 -> Acetate + CO2 + Ubiquinol-8  (cytosol)
   Genes: PROKKA_01620

7. L-Lactate dehydrogenase (ubiquinone) (L_LACD2), EC 1.1.2.3
   L-Lactate + Ubiquinone-8 -> Pyruvate + Ubiquinol-8  (cytosol)
   Genes: (G_PROKKA_02472 and PROKKA_02473) or (G_PROKKA_02471 and PROKKA_02472 and PROKKA_02473)

8. NADH dehydrogenase (ubiquinone-8 ) (NADH5)
   H+ + NADH + Ubiquinone-8 -> NAD+ + Ubiquinol-8  (cytosol)
   Genes: G_PROKKA_01550 and PROKKA_02679

9. NADH dehydrogenase (demethylmenaquinone-8 & 2.8 protons) (NADH8), EC 1.6.5.3
   2-Demethylmenaquinone 8 [cytosol] + 3.8 H+ [cytosol] + NADH [cytosol] -> 2-Demethylmenaquinol 8 [cytosol] + NAD+ [cytosol] + 2.8 H+ [extracellular space]
   Genes: G_PROKKA_01550 and PROKKA_02679

10. NADH dehydrogenase (demethylmenaquinone-8 & 0 protons) (NADH9)
   2-Demethylmenaquinone 8 + H+ + NADH -> 2-Demethylmenaquinol 8 + NAD+  (cytosol)
   Genes: G_PROKKA_01550 and PROKKA_02679

11. NADPH Quinone Reductase (Ubiquinone-8) (NADPHQR2)
   H+ + NADPH + Ubiquinone-8 -> NADP+ + Ubiquinol-8  (cytosol)
   Genes: PROKKA_00219

12. Nitrite Reductase (NADH) (NTRIR2x), EC 1.7.1.4
   5 H+ + 3 NADH + Nitrite -> 2 H2O + 3 NAD+ + Ammonium  (cytosol)
   Genes: PROKKA_01695

13. Tetrathionate Dehydrogenase ubiquinone 8  periplasm (TETDHpp3)
   Ubiquinol-8 [cytosol] + Tetrathionate [periplasm] -> Ubiquinone-8 [cytosol] + 2 H+ [periplasm] + 2 Thiosulfate [periplasm]

14. Thioredoxin reductase (NADPH) (TRDR), EC 1.8.1.9
   H+ + NADPH + Oxidized thioredoxin -> NADP+ + Reduced thioredoxin  (cytosol)
   Genes: G_PROKKA_00056 or PROKKA_00104 or PROKKA_01453 or PROKKA_01790 or PROKKA_01793

15. Cytochrome oxidase bd (menaquinol-8: 2 protons) (periplasm) (CYTBD2pp)
   2 H+ [cytosol] + Menaquinol 8 [cytosol] + 0.5 O2 [cytosol] -> H2O [cytosol] + Menaquinone 8 [cytosol] + 2 H+ [periplasm]
   Genes: PROKKA_00232

16. Glycerol-3-phosphate dehydrogenase (menaquinone-8) (G3PD6)
   Glycerol 3-phosphate + Menaquinone 8 -> Dihydroxyacetone phosphate + Menaquinol 8  (cytosol)
   Genes: PROKKA_00533

17. L-Lactate dehydrogenase (menaquinone) (L_LACD3), EC 1.1.2.3
   L-Lactate + Menaquinone 8 -> Menaquinol 8 + Pyruvate  (cytosol)
   Genes: (G_PROKKA_02472 and PROKKA_02473) or (G_PROKKA_02471 and PROKKA_02472 and PROKKA_02473)

18. NADH dehydrogenase (menaquinone-8 & 0 protons) (NADH10)
   H+ + Menaquinone 8 + NADH -> Menaquinol 8 + NAD+  (cytosol)
   Genes: G_PROKKA_01550 and PROKKA_02679

19. NADH dehydrogenase (menaquinone-8 & 2 protons) (NADH7), EC 1.6.5.3
   3 H+ [cytosol] + Menaquinone 8 [cytosol] + NADH [cytosol] -> Menaquinol 8 [cytosol] + NAD+ [cytosol] + 2 H+ [extracellular space]
   Genes: G_PROKKA_01550 and PROKKA_02679